kegg_model (ArnaudBelcour/kegg2bipartitegraph): CDP-Asc biosynthesis, Glc-1P => CDP-Asc
Organism: an organism or community that the file does not name
7 reactions and 6 genes.

reaction | equation | compartment | EC | gene rule | PMID
R03392: CDP-4-dehydro-3,6-dideoxy-D-glucose:NADP+ 3-oxydoreductase | CDP-4-dehydro-3,6-dideoxy-D-glucose + NADP+ + H2O -> CDP-4-dehydro-6-deoxy-D-glucose + NADPH + H+ | cytosol | - | K00523 or K12452 | -
R00956: CTP:alpha-D-glucose-1-phosphate cytidylyltransferase | CTP + D-Glucose 1-phosphate -> Diphosphate + CDP-glucose | cytosol | - | K00978 | -
R02426: CDPglucose 4,6-hydro-lyase | CDP-glucose -> CDP-4-dehydro-6-deoxy-D-glucose + H2O | cytosol | - | K01709 | -
R03391: CDP-4-dehydro-3,6-dideoxy-D-glucose:NAD+ 3-oxydoreductase | CDP-4-dehydro-3,6-dideoxy-D-glucose + NAD+ + H2O -> CDP-4-dehydro-6-deoxy-D-glucose + NADH + H+ | cytosol | - | K00523 or K12452 | -
R08708: CDP-4-dehydro-3,6-dideoxy-D-glucose 5-epimerase; | CDP-4-dehydro-3,6-dideoxy-D-glucose -> CDP-4-dehydro-3,6-dideoxy-D-glucose epimer | cytosol | - | K15857 | -
R08709: CDP-ascarylose:NAD+ 4-oxidoreductase | CDP-4-dehydro-3,6-dideoxy-D-glucose epimer + NADH + H+ -> CDP-ascarylose + NAD+ | cytosol | - | K15858 | -
R08710: CDP-ascarylose:NADP+ 4-oxidoreductase | CDP-4-dehydro-3,6-dideoxy-D-glucose epimer + NADPH + H+ -> CDP-ascarylose + NADP+ | cytosol | - | K15858 | -